Glyoxylate and dicarboxylate metabolism in Campylobacter jejuni subsp. jejuni 00-2544
Subsystem of 1383068.3 (emmamglass/PATHGENN), a genome-scale metabolic model of Campylobacter jejuni subsp. jejuni 00-2544. It holds 8 reactions and 18 genes.
The model file names no subsystems; reactions are grouped by the subsystem or pathway that their identifiers have in BiGG, VMH, KEGG or MetaCyc, so a group may be only a fragment of its pathway.
Gene identifiers with a prefix, such as cje:Cj0790, appear to be sequence matches in KEGG and can belong to other species.

1. Formyltetrahydrofolate Hydrolase, EC 3.5.1.10
   H2O + 10-Formyltetrahydrofolate <=> Formate + H+ + Tetrahydrofolate  (cytosol)
   Genes: cje:Cj0790

2. Nad+ Oxidoreductase, EC 1.17.1.9, 1.2.1.2
   NAD + Formate => NADH + CO2  (cytosol)
   Genes: cje:Cj1510c or cjj:CJJ81176_1504 or cje:Cj1509c or ars:ADJ73_15355 or chyo:CHH_1521 or cje:Cj1511c

3. Glycolaldehyde Dehydrogenase, EC 1.2.1.21
   H2O + NAD + Glycolaldehyde => NADH + 2 H+ + Glycolate  (cytosol)
   Genes: cjs:CJS3_0481

4. (S)-2-Hydroxy-Acid Oxidase, EC 1.1.3.15
   Glycolate + O2 => Glyoxalate + H2O2  (cytosol)
   Genes: ftq:RO31_1351 or dao:Desac_0637 or cje:Cj0991c or dhd:Dhaf_0706 or cje:Cj1213c

5. Glycolate dehydrogenase (NAD), EC 1.1.1.26, 1.1.1.29, 1.1.99.14
   NAD + Glycolate <=> NADH + Glyoxalate + H+  (cytosol)
   Genes: cje:Cj0373

6. Phosphoglycolate Phosphatase, Glyoxysomal, EC 3.1.3.18
   2-Phosphoglycolate + H2O => Phosphate + Glycolate  (cytosol)
   Genes: cje:Cj1477c or cje:Cj1233

7. CAT, EC 1.11.1.21, 1.11.1.6
   2 H2O2 => 2 H2O + O2  (cytosol)
   Genes: cje:Cj1385

8. (2S)-ethylmalonyl-CoA epimerase, EC 5.1.99.1
   Ethylmalonyl-CoA <=> (2R)-ethylmalonyl-CoA  (cytosol)
   Genes: cjb:BN148_1301